# Glycine, serine and threonine metabolism - Campylobacter jejuni subsp. jejuni 81116
KEGG pathway cju00260
Organism: Campylobacter jejuni subsp. jejuni 81116 (Prokaryotes > Bacteria > Campylobacterota > Campylobacter)
The steps and any description are KEGG's general ones. This genome's genes are matched to them by orthology.
Class: Metabolism > Amino acid metabolism

Serine is derived from 3-phospho-D-glycerate, an intermediate of glycolysis, and glycine is derived from serine. Threonine is an essential amino acid, which animals cannot synthesize. In bacteria and plants, threonine is derived from aspartate.

Threonine biosynthesis, aspartate => homoserine => threonine (module M00018, complete in this genome):
Step 1: L-Aspartate => 4-Phospho-L-aspartate. ATP + L-Aspartate <=> ADP + 4-Phospho-L-aspartate (R00480, EC 2.7.2.4). Catalysed by aspartate kinase: C8J_0544.
Step 2: 4-Phospho-L-aspartate => L-Aspartate 4-semialdehyde. L-Aspartate 4-semialdehyde + Orthophosphate + NADP+ <=> 4-Phospho-L-aspartate + NADPH + H+ (R02291, EC 1.2.1.11). Catalysed by aspartate-semialdehyde dehydrogenase: asd (C8J_0960).
Step 3: L-Aspartate 4-semialdehyde <=> L-Homoserine. L-Homoserine + NAD+ <=> L-Aspartate 4-semialdehyde + NADH + H+ (R01773, EC 1.1.1.3). Catalysed by homoserine dehydrogenase: hom (C8J_0146). Alternatively: L-Homoserine + NADP+ <=> L-Aspartate 4-semialdehyde + NADPH + H+ (R01775, EC 1.1.1.3). Catalysed by homoserine dehydrogenase: hom.
Step 4: L-Homoserine => O-Phospho-L-homoserine. ATP + L-Homoserine <=> ADP + O-Phospho-L-homoserine (R01771, EC 2.7.1.39). Catalysed by homoserine kinase: thrB (C8J_0127).
Step 5: O-Phospho-L-homoserine => L-Threonine. O-Phospho-L-homoserine + H2O <=> L-Threonine + Orthophosphate (R01466, EC 4.2.3.1). Catalysed by threonine synthase: thrC (C8J_0763).

Serine biosynthesis, glycerate-3P => serine (module M00020, complete in this genome):
Step 1: 3-Phospho-D-glycerate <=> 3-Phosphonooxypyruvate. 3-Phospho-D-glycerate + NAD+ <=> 3-Phosphonooxypyruvate + NADH + H+ (R01513, EC 1.1.1.95). Catalysed by D-3-phosphoglycerate dehydrogenase / 2-oxoglutarate reductase: serA (C8J_0828).
Step 2: 3-Phosphonooxypyruvate <=> O-Phospho-L-serine. O-Phospho-L-serine + 2-Oxoglutarate <=> 3-Phosphonooxypyruvate + L-Glutamate (R04173, EC 2.6.1.52). Catalysed by phosphoserine aminotransferase: serC (C8J_0303).
Step 3: O-Phospho-L-serine => L-Serine. O-Phospho-L-serine + H2O <=> L-Serine + Orthophosphate (R00582, EC 3.1.3.3). Catalysed by phosphoserine phosphatase: serB (C8J_0258).

Further reactions:
Glycine <=> L-Serine. 5,10-Methylenetetrahydrofolate + Glycine + H2O <=> Tetrahydrofolate + L-Serine (R00945, EC 2.1.2.1). Catalysed by glycine hydroxymethyltransferase: glyA (C8J_0377).
L-Serine => Pyruvate. L-Serine <=> Pyruvate + Ammonia (R00220, EC 4.3.1.17, 4.3.1.19). Catalysed by L-serine dehydratase: sdaA (C8J_1526); threonine dehydratase: ilvA (C8J_0775).
L-Allothreonine => L-2-Amino-3-oxobutanoic acid. L-Allothreonine + NADP+ <=> L-2-Amino-3-oxobutanoic acid + NADPH + H+ (R10851, EC 1.1.1.381). Catalysed by 3-hydroxy acid dehydrogenase / malonic semialdehyde reductase: C8J_0780.
L-Threonine => 2-Oxobutanoate. L-Threonine <=> 2-Oxobutanoate + Ammonia (R00996, EC 4.3.1.19). Catalysed by threonine dehydratase: ilvA.
L-Serine => Phosphatidylserine. CDP-diacylglycerol + L-Serine <=> CMP + Phosphatidylserine (R01800, EC 2.7.8.8). Catalysed by CDP-diacylglycerol---serine O-phosphatidyltransferase: pssA (C8J_1055).
L-Serine => L-Tryptophan. L-Serine + Indoleglycerol phosphate <=> L-Tryptophan + D-Glyceraldehyde 3-phosphate + H2O (R02722, EC 4.2.1.20). Catalysed by tryptophan synthase alpha chain: trpA (C8J_0326); tryptophan synthase beta chain: trpB (C8J_0325).
2-Phospho-D-glycerate <=> 3-Phospho-D-glycerate (R01518, EC 5.4.2.12). Catalysed by 2,3-bisphosphoglycerate-independent phosphoglycerate mutase: pgm (C8J_0409).

Modules complete in this genome:
Serine biosynthesis, glycerate-3P => serine (M00020)
Threonine biosynthesis, aspartate => homoserine => threonine (M00018)
